One subsystem of P1_B11 (Mvgnu/glyclact), a genome-scale metabolic model of an organism or community that the file does not name: 17 reactions and 20 genes.
The model file names no subsystems; reactions are grouped by the subsystem or pathway that their identifiers have in BiGG, VMH, KEGG or MetaCyc, so a group may be only a fragment of its pathway.

1. Aminopropanol dehydrogenase reversible, EC 1.1.1.75, 2.3.1.37
   Aminoacetone + H+ + NADH ⇌ 1-Aminopropan-2-ol + NAD+  (cytosol)
   Genes: MHIAMECG_03019

2. Aspartate kinase, EC 2.7.2.4
   L-Aspartate + ATP ⇌ 4-Phospho-L-aspartate + ADP  (cytosol)
   Genes: MHIAMECG_00413 or MHIAMECG_02557 or MHIAMECG_03723

3. Aspartate-semialdehyde dehydrogenase, EC 1.2.1.11
   L-Aspartate 4-semialdehyde + NADP+ + Phosphate ⇌ 4-Phospho-L-aspartate + H+ + NADPH  (cytosol)
   Genes: MHIAMECG_02558

4. L-allo-threonine dehydrogenase, EC 1.1.1.381
   L-Allo-threonine + NADP+ ⇌ L-2-Amino-3-oxobutanoate + H+ + NADPH  (cytosol)
   Genes: MHIAMECG_01206 or MHIAMECG_02977

5. Homoserine dehydrogenase (NADPH), EC 1.1.1.3
   L-Homoserine + NADP+ ⇌ L-Aspartate 4-semialdehyde + H+ + NADPH  (cytosol)
   Genes: MHIAMECG_01195

6. Dihydrodipicolinate synthase
   L-Aspartate 4-semialdehyde + Pyruvate → 2,3-Dihydrodipicolinate + 2 H2O + H+  (cytosol)
   Genes: MHIAMECG_02556 or MHIAMECG_03056

7. Dihydrodipicolinate reductase (NADPH), EC 1.3.1.26
   2,3-Dihydrodipicolinate + H+ + NADPH → NADP+ + 2,3,4,5-Tetrahydrodipicolinate  (cytosol)
   Genes: MHIAMECG_02841

8. Tetrahydrodipicolinate succinylase, EC 2.3.1.117
   H2O + Succinyl-CoA + 2,3,4,5-Tetrahydrodipicolinate → CoA + N-Succinyl-2-L-amino-6-oxoheptanedioate  (cytosol)
   Genes: MHIAMECG_00840

9. Succinyldiaminopimelate transaminase, EC 2.6.1.17
   2-Oxoglutarate + N-Succinyl-LL-2,6-diaminoheptanedioate ⇌ L-Glutamate + N-Succinyl-2-L-amino-6-oxoheptanedioate  (cytosol)

10. Homoserine kinase, EC 2.7.1.39
   ATP + L-Homoserine → ADP + H+ + O-Phospho-L-homoserine  (cytosol)
   Genes: MHIAMECG_01197

11. Threonine synthase, EC 4.2.3.1
   H2O + O-Phospho-L-homoserine → Phosphate + L-Threonine  (cytosol)
   Genes: MHIAMECG_01196

12. Succinyl-diaminopimelate desuccinylase, EC 3.5.1.18
   H2O + N-Succinyl-LL-2,6-diaminoheptanedioate → LL-2,6-Diaminoheptanedioate + Succinate  (cytosol)
   Genes: MHIAMECG_03796 or MHIAMECG_03949

13. Diaminopimelate epimerase, EC 5.1.1.7
   LL-2,6-Diaminoheptanedioate ⇌ Meso-2,6-Diaminoheptanedioate  (cytosol)
   Genes: MHIAMECG_01204

14. Diaminopimelate decarboxylase, EC 4.1.1.20
   Meso-2,6-Diaminoheptanedioate + H+ → CO2 + L-Lysine  (cytosol)
   Genes: MHIAMECG_02932

15. Lysine 2,3-aminomutase, EC 5.4.3.2
   L-Lysine ⇌ (3S)-3,6-Diaminohexanoate  (cytosol)
   Genes: MHIAMECG_03947

16. Lysine decarboxylase, EC 4.1.1.18
   H+ + L-Lysine → 1,5-Diaminopentane + CO2  (cytosol)
   Genes: MHIAMECG_04113

17. L-allo-Threonine Aldolase
   L-Allo-threonine → Acetaldehyde + Glycine  (cytosol)

Subsystem: Threonine and Lysine Metabolism